Cardiolipin Biosynthesis CL(a-13:0/i-15:0/16:0/18:0) (SMP0395951)

Organism: Homo sapiens
Category: Metabolite Pathway / Metabolic

Summary
Cardiolipin (CL) is an important component of the inner mitochondrial membrane where it constitutes about 20% of the total lipid composition. It is essential for the optimal function of numerous enzymes that are involved in mitochondrial energy metabolism (Wikipedia). Cardiolipin biosynthesis occurs mainly in the mitochondria, but there also exists an alternative synthesis route for CDP-diacylglycerol that takes place in the endoplasmic reticulum. This second route may supplement this pathway. All membrane-localized enzymes are coloured dark green in the image. First, dihydroxyacetone phosphate (or glycerone phosphate) from glycolysis is used by the cytosolic enzyme glycerol-3-phosphate dehydrogenase [NAD(+)] to synthesize sn-glycerol 3-phosphate. Second, the mitochondrial outer membrane enzyme glycerol-3-phosphate acyltransferase esterifies an acyl-group to the sn-1 position of sn-glycerol 3-phosphate to form 1-acyl-sn-glycerol 3-phosphate (lysophosphatidic acid or LPA). Third, the enzyme 1-acyl-sn-glycerol-3-phosphate acyltransferase converts LPA into phosphatidic acid (PA or 1,2-diacyl-sn-glycerol 3-phosphate) by esterifying an acyl-group to the sn-2 position of the glycerol backbone. PA is then transferred to the inner mitochondrial membrane to continue cardiolipin synthesis. Fourth, magnesium-dependent phosphatidate cytidylyltransferase catalyzes the conversion of PA into CDP-diacylglycerol. Fifth, CDP-diacylglycerol--glycerol-3-phosphate 3-phosphatidyltransferase synthesizes phosphatidylglycerophosphate (PGP). Sixth, phosphatidylglycerophosphatase and protein-tyrosine phosphatase dephosphorylates PGP to form phosphatidylglycerol (PG). Last, cardiolipin synthase catalyzes the synthesis of cardiolipin by transferring a phosphatidyl group from a second CDP-diacylglycerol to PG. It requires a divalent metal cation cofactor.

Reactions among these elements
1. Dihydroxyacetone phosphate + NADH => Glycerol 3-phosphate + NAD; catalysed by Glycerol-3-phosphate dehydrogenase [NAD(+)], cytoplasmic (GPD1)
2. Anteisotridecanoyl-CoA + Glycerol 3-phosphate => Coenzyme A + LysoPA(a-13:0/0:0); catalysed by Glycerol-3-phosphate acyltransferase (GPAM)
3. LysoPA(a-13:0/0:0) + Isopentadecanoyl-CoA => PA(a-13:0/i-15:0) + Coenzyme A; catalysed by 1-Acyl-sn-glycerol-3-phosphate acyltransferase epsilon (AGPAT5)
4. Cytidine triphosphate + PA(a-13:0/i-15:0) => Pyrophosphate + CDP-DG(a-13:0/i-15:0); catalysed by Phosphatidate cytidylyltransferase 2 (CDS2)
5. CDP-DG(a-13:0/i-15:0) + Glycerol 3-phosphate => PGP(a-13:0/i-15:0) + Cytidine monophosphate; catalysed by CDP-diacylglycerol--glycerol-3-phosphate 3-phosphatidyltransferase, mitochondrial (PGS1)

Proteins
Glycerol-3-phosphate dehydrogenase [NAD(+)], cytoplasmic (GPD1, P21695); 1-Acyl-sn-glycerol-3-phosphate acyltransferase epsilon (AGPAT5, Q9NUQ2); Phosphatidate cytidylyltransferase 2 (CDS2, O95674); CDP-diacylglycerol--glycerol-3-phosphate 3-phosphatidyltransferase, mitochondrial (PGS1, Q32NB8); Phosphatidylglycerophosphatase and protein-tyrosine phosphatase 1 (PTPMT1, Q8WUK0); Cardiolipin synthase (CRLS1, Q9UJA2); Glycerol-3-phosphate acyltransferase

Genes in the diagram
GPAM

Metabolites
Anteisotridecanoyl-CoA; CDP-DG(16:0/18:0); CDP-DG(a-13:0/i-15:0); Coenzyme A; Cytidine monophosphate; Cytidine triphosphate; Dihydroxyacetone phosphate; Glycerol 3-phosphate; Hydrogen Ion; Isopentadecanoyl-CoA; LysoPA(a-13:0/0:0); NAD; NADH; PA(a-13:0/i-15:0); PG(16:0/16:0); PGP(a-13:0/i-15:0); Phosphate; Pyrophosphate; Water

References
PMID 16678169, PMID 21173190, PMID 22409430, PMID 18238778, PMID 16460752, PMID 24549054, PMID 7772607, PMID 14702039, PMID 17974005